Cardiolipin Biosynthesis CL(20:3(11Z,14Z,17Z)/22:5(4Z,7Z,10Z,13Z,16Z)/22:5(4Z,7Z,10Z,13Z,16Z)/18:4(6Z,9Z,12Z,15Z)) (SMP0253870)

Organism: Homo sapiens
Category: Metabolite Pathway / Metabolic

Summary
Cardiolipin (CL) is an important component of the inner mitochondrial membrane where it constitutes about 20% of the total lipid composition. It is essential for the optimal function of numerous enzymes that are involved in mitochondrial energy metabolism (Wikipedia). Cardiolipin biosynthesis occurs mainly in the mitochondria, but there also exists an alternative synthesis route for CDP-diacylglycerol that takes place in the endoplasmic reticulum. This second route may supplement this pathway. All membrane-localized enzymes are coloured dark green in the image. First, dihydroxyacetone phosphate (or glycerone phosphate) from glycolysis is used by the cytosolic enzyme glycerol-3-phosphate dehydrogenase [NAD(+)] to synthesize sn-glycerol 3-phosphate. Second, the mitochondrial outer membrane enzyme glycerol-3-phosphate acyltransferase esterifies an acyl-group to the sn-1 position of sn-glycerol 3-phosphate to form 1-acyl-sn-glycerol 3-phosphate (lysophosphatidic acid or LPA). Third, the enzyme 1-acyl-sn-glycerol-3-phosphate acyltransferase converts LPA into phosphatidic acid (PA or 1,2-diacyl-sn-glycerol 3-phosphate) by esterifying an acyl-group to the sn-2 position of the glycerol backbone. PA is then transferred to the inner mitochondrial membrane to continue cardiolipin synthesis. Fourth, magnesium-dependent phosphatidate cytidylyltransferase catalyzes the conversion of PA into CDP-diacylglycerol. Fifth, CDP-diacylglycerol--glycerol-3-phosphate 3-phosphatidyltransferase synthesizes phosphatidylglycerophosphate (PGP). Sixth, phosphatidylglycerophosphatase and protein-tyrosine phosphatase dephosphorylates PGP to form phosphatidylglycerol (PG). Last, cardiolipin synthase catalyzes the synthesis of cardiolipin by transferring a phosphatidyl group from a second CDP-diacylglycerol to PG. It requires a divalent metal cation cofactor.

Reactions among these elements
1. Dihydroxyacetone phosphate + NADH => Glycerol 3-phosphate + NAD; catalysed by Glycerol-3-phosphate dehydrogenase [NAD(+)], cytoplasmic (GPD1)

Proteins
Glycerol-3-phosphate dehydrogenase [NAD(+)], cytoplasmic (GPD1, P21695); 1-Acyl-sn-glycerol-3-phosphate acyltransferase epsilon (AGPAT5, Q9NUQ2); Phosphatidate cytidylyltransferase 2 (CDS2, O95674); CDP-diacylglycerol--glycerol-3-phosphate 3-phosphatidyltransferase, mitochondrial (PGS1, Q32NB8); Phosphatidylglycerophosphatase and protein-tyrosine phosphatase 1 (PTPMT1, Q8WUK0); Cardiolipin synthase (CRLS1, Q9UJA2); Glycerol-3-phosphate acyltransferase

Genes in the diagram
GPAM

Metabolites
Coenzyme A; Cytidine monophosphate; Cytidine triphosphate; Dihydroxyacetone phosphate; Eicosatrienoyl-CoA; Glycerol 3-phosphate; Hydrogen Ion; NAD; NADH; Osbondoyl-CoA; PG(16:0/16:0); Phosphate; Pyrophosphate; Water

References
PMID 16678169, PMID 21173190, PMID 22409430, PMID 16460752, PMID 24549054, PMID 7772607, PMID 14702039, PMID 17974005